Gut microbiome atlas model msp_0521: Nicotinate and nicotinamide metabolism
Organism: [Ruminococcaceae] bacterium CIM:MAG 1403 (metagenomic species pangenome msp_0521)
19 reactions.
The model file names no subsystems; reactions are grouped by the subsystem or pathway that their identifiers have in BiGG, VMH, KEGG or MetaCyc, so a group may be only a fragment of its pathway.

- H2O + NAD => AMP + Nicotinamide ribonucleotide in the cytosol. NAD+ phosphohydrolase (EC 3.6.1.22, 3.6.1.9), no gene assigned.
- ATP + Nicotinamide ribonucleotide <=> NAD + PPi in the cytosol. ATP:nicotinamide-nucleotide adenylyltransferase (EC 2.7.7.1, 2.7.7.18), no gene assigned.
- H2O + Nicotinamide ribonucleotide => NH3 + Nicotinate ribonucleotide in the cytosol. Nicotinamide-D-ribonucleotide amidohydrolase (EC 3.5.1.42), no gene assigned.
- PPi + Nicotinate ribonucleotide <=> H+ + PRPP + Niacin in the cytosol. Nicotinate D-ribonucleotide:pyrophosphate phosphoribosyltransferase (EC 2.4.2.11), no gene assigned.
- CO2 + PPi + Nicotinate ribonucleotide <=> 2 H+ + PRPP + Quinolinate in the cytosol. Nicotinate-nucleotide:pyrophosphate phosphoribosyltransferase (EC 2.4.2.19), no gene assigned.
- Phosphate + Nicotinate D-ribonucleoside <=> Niacin + Ribose 1-phosphate in the cytosol. Nicotinate D-ribonucleoside:orthophosphate ribosyltransferase (EC 2.4.2.1), no gene assigned.
- Phosphate + N-Ribosylnicotinamide <=> Nicotinamide + Ribose 1-phosphate in the cytosol. N-Ribosylnicotinamide:orthophosphate ribosyltransferase (EC 2.4.2.1), no gene assigned.
- H2O + Nicotinamide => NH3 + Niacin in the cytosol. Nicotinamide amidohydrolase (EC 3.5.1.19), no gene assigned.
- ATP + Nicotinate ribonucleotide <=> PPi + Deamido-NAD in the cytosol. ATP:nicotinamide-nucleotide adenylyltransferase (EC 2.7.7.1, 2.7.7.18), no gene assigned.
- H2O + ATP + L-Glutamine + Deamido-NAD => NAD + PPi + AMP + L-Glutamate in the cytosol. Deamido-NAD+:L-glutamine amido-ligase (AMP-forming) (EC 6.3.5.1), no gene assigned.
- H2O + Deamido-NAD => AMP + Nicotinate ribonucleotide in the cytosol. Deamino-NAD+ nucleotidohydrolase (EC 3.6.1.9, 3.6.1.22), no gene assigned.
- H2O + Nicotinate ribonucleotide => Phosphate + H+ + Nicotinate D-ribonucleoside in the cytosol. Nicotinate D-ribonucleotide phosphohydrolase (EC 3.1.3.5), no gene assigned.
- H2O + Nicotinamide ribonucleotide => Phosphate + H+ + N-Ribosylnicotinamide in the cytosol. Nicotinamide ribonucleotide phosphohydrolase (EC 3.1.3.5), no gene assigned.
- H2O + N-Ribosylnicotinamide => H+ + D-Ribose + Nicotinamide in the cytosol. N-Ribosylnicotinamide ribohydrolase (EC 3.2.2.1), no gene assigned.
- ATP + NAD => NADP + ADP in the cytosol. ATP:NAD+ 2'-phosphotransferase (EC 2.7.1.23), no gene assigned.
- O2 + L-Aspartate => H2O2 + H+ + Iminoaspartate in the cytosol. L-aspartate oxidase (EC 1.4.3.16), no gene assigned.
- 2,3-Dimethylmalate => Pyruvate + Propionate in the cytosol. 2,3-Dimethylmalate pyruvate-lyase (EC 4.1.3.32), no gene assigned.
- NADPH + H+ + 6-Hydroxynicotinate => H2O + NADP + Niacin in the cytosol. nicotinate:NADP+ 6-oxidoreductase (hydroxylating) (EC 1.17.1.5), no gene assigned.
- H2O + Maleamate => NH3 + Maleate in the cytosol. Pyrazinamidase (EC 3.5.1.-), no gene assigned.